# Folate biosynthesis - Halobacterium sp. NMX12-1
KEGG pathway hanx00790
Organism: Halobacterium sp. NMX12-1 (Prokaryotes > Archaea > Methanobacteriota > Halobacterium)
The steps and any description are KEGG's general ones. This genome's genes are matched to them by orthology.
Only part of this genome's gene assignments is listed here.
Class: Metabolism > Metabolism of cofactors and vitamins

## Molybdenum cofactor biosynthesis, GTP => molybdenum cofactor (module M00880, partly present)
1) GTP => (8S)-3',8-Cyclo-7,8-dihydroguanosine 5'-triphosphate. GTP + S-Adenosyl-L-methionine + Reduced acceptor <=> (8S)-3',8-Cyclo-7,8-dihydroguanosine 5'-triphosphate + 5'-Deoxyadenosine + L-Methionine + Acceptor (R09394, EC 4.1.99.22). Catalysed by GTP 3',8-cyclase: moaA (ABSL23_13640).
2) (8S)-3',8-Cyclo-7,8-dihydroguanosine 5'-triphosphate => Precursor Z. (8S)-3',8-Cyclo-7,8-dihydroguanosine 5'-triphosphate + H2O <=> Precursor Z + Diphosphate (R11372, EC 4.6.1.17). Catalysed by cyclic pyranopterin monophosphate synthase: moaC (ABSL23_12810).
3) Precursor Z => Molybdopterin. Precursor Z + 2 Thiocarboxy-[sulfur-carrier protein] <=> Molybdopterin + 2 Sulfur-carrier protein (R09395, EC 2.8.1.12). Catalysed by molybdopterin synthase catalytic subunit: ABSL23_02555.
4) Molybdopterin => Adenylated molybdopterin. Reaction R09726.
5) Adenylated molybdopterin => Molybdoenzyme molybdenum cofactor. Reaction R09735.

## Further reactions
- 6-(Hydroxymethyl)-7,8-dihydropterin => Dihydropteroate. 6-(Hydroxymethyl)-7,8-dihydropterin + 4-Aminobenzoate <=> Dihydropteroate + H2O (R03066, EC 2.5.1.15). Catalysed by dihydropteroate synthase: folP (ABSL23_11630); dihydrofolate synthase / dihydropteroate synthase: folP (ABSL23_07850).
- 6-Hydroxymethyl-7,8-dihydropterin diphosphate => Dihydropteroate. 6-Hydroxymethyl-7,8-dihydropterin diphosphate + 4-Aminobenzoate <=> Diphosphate + Dihydropteroate (R03067, EC 2.5.1.15). Catalysed by dihydropteroate synthase: folP; dihydrofolate synthase / dihydropteroate synthase: folP.
- Dihydropteroate => Dihydrofolate. ATP + Dihydropteroate + L-Glutamate <=> ADP + Orthophosphate + Dihydrofolate (R02237, EC 6.3.2.12). Catalysed by dihydrofolate synthase / dihydropteroate synthase: folP.
- GTP => 7,8-Dihydroneopterin 2',3'-cyclic phosphate. GTP + H2O <=> 7,8-Dihydroneopterin 2',3'-cyclic phosphate + Formate + Diphosphate (R10348, EC 3.5.4.39). Catalysed by GTP cyclohydrolase IV: mptA (ABSL23_01965).
- 5-Phospho-alpha-D-ribose 1-diphosphate + 4-Hydroxybenzoate => 4-(beta-D-Ribofuranosyl)phenol 5'-phosphate. 5-Phospho-alpha-D-ribose 1-diphosphate + 4-Hydroxybenzoate <=> 4-(beta-D-Ribofuranosyl)phenol 5'-phosphate + CO2 + Diphosphate (R11102, EC 2.4.2.54). Catalysed by beta-ribofuranosylaminobenzene 5'-phosphate synthase: ABSL23_01280.
